Tryptophan metabolism in Nevskia ramosa DSM 11499
Subsystem of AGORA 1.03 Nevskia ramosa DSM 11499, a genome-scale metabolic model of Nevskia ramosa DSM 11499. It holds 12 reactions and 20 genes.

reaction | equation | compartment | EC | gene rule | PMID
5HLTDL: 5-Hydroxy-L-Tryptophan Decarboxy-Lyase | 5-hydroxy-L-tryptophan + H+ -> CO2 + serotonin(1+) | cytosol | 4.1.1.28 | g.207204.CDS.552 | -
5HXKYNDCL: 5-Hydroxykynurenamine Decarboxy-Lyase | 5-hydroxykynurenine + H+ -> 5-Hydroxykynurenamine + CO2 | cytosol | 4.1.1.28 | g.207204.CDS.552 | -
ACACT1r: Acetyl Coenzyme A C-Acetyltransferase | 2 Acetyl-CoA <-> Acetoacetyl-CoA + CoA | cytosol | 2.3.1.9 | (g.207204.CDS.741 or g.207204.CDS.3284 or g.207204.CDS.608 or g.207204.CDS.678 or g.207204.CDS.1990 or g.207204.CDS.3595 or g.207204.CDS.3478) or (g.207204.CDS.608 or g.207204.CDS.3595 or g.207204.CDS.3038 or g.207204.CDS.708 or g.207204.CDS.678 or g.207204.CDS.3284 or g.207204.CDS.3478 or g.207204.CDS.1990) | -
ANS: anthranilate synthase | chorismate + L-glutamine -> anthranilate + L-glutamate(1-) + H+ + pyruvate | cytosol | 4.1.3.27 | ((g.207204.CDS.509 or g.207204.CDS.666) and g.207204.CDS.176) or g.207204.CDS.2433 | -
ANPRT: anthranilate phosphoribosyltransferase | anthranilate + 5-Phospho-alpha-D-ribose 1-diphosphate -> Diphosphate + N-(5-Phospho-D-ribosyl)anthranilate | cytosol | 2.4.2.18 | g.207204.CDS.755 | -
PRAI: phosphoribosylanthranilate isomerase | N-(5-Phospho-D-ribosyl)anthranilate <-> 1-(2-Carboxyphenylamino)-1-deoxy-D-ribulose 5-phosphate | cytosol | 5.3.1.24 | g.207204.CDS.1831 | -
IGPS: indole-3-glycerol-phosphate synthase | 1-(2-Carboxyphenylamino)-1-deoxy-D-ribulose 5-phosphate + H+ -> C-(3-Indolyl)-glycerol 3-phosphate + CO2 + H2O | cytosol | 4.1.1.48 | g.207204.CDS.590 | -
TRPS1: tryptophan synthase (indoleglycerol phosphate) | C-(3-Indolyl)-glycerol 3-phosphate + L-serine -> Glyceraldehyde 3-phosphate + H2O + L-tryptophan | cytosol | 4.2.1.20 | (g.207204.CDS.1364 and g.207204.CDS.1289) or g.207204.CDS.1458 | -
LTDCL: L-Tryptophan Decarboxy-Lyase | H+ + L-tryptophan -> CO2 + tryptaminium | cytosol | 4.1.1.28 | g.207204.CDS.552 | -
TRPS3: tryptophan synthase (indoleglycerol phosphate) | C-(3-Indolyl)-glycerol 3-phosphate -> Glyceraldehyde 3-phosphate + Indole | cytosol | 4.1.2.8, 4.2.1.20 | (g.207204.CDS.1364 and g.207204.CDS.1289) or g.207204.CDS.1458 | -
TRPS2: tryptophan synthase (indole) | Indole + L-serine -> H2O + L-tryptophan | cytosol | 4.2.1.122, 4.2.1.20 | (g.207204.CDS.1289 and g.207204.CDS.1364) or g.207204.CDS.1458 | -
ANS2: anthranilate synthase 2 | chorismate + Ammonium -> anthranilate + H2O + H+ + pyruvate | cytosol | 4.1.3.27 | ((g.207204.CDS.509 or g.207204.CDS.666) and g.207204.CDS.176) or g.207204.CDS.2433 | -